Tropane, piperidine and pyridine alkaloid biosynthesis in Legionella pneumophila 2300/99 Alcoy
Subsystem of 423212.4 (emmamglass/PATHGENN), a genome-scale metabolic model of Legionella pneumophila 2300/99 Alcoy. It holds 3 reactions and 2 genes.
The model file names no subsystems; reactions are grouped by the subsystem or pathway that their identifiers have in BiGG, VMH, KEGG or MetaCyc, so a group may be only a fragment of its pathway.
Identifiers like lpc:LPC_1979 are KEGG genes, often of other species, which seem to stand in for this genome's matching genes.

- 2 Putrescine ⇌ Homospermidine + NH3 in the cytosol. Putrescine:putrescine 4-aminobutyltransferase (ammonia-forming) (EC 2.5.1.44), encoded by lpc:LPC_1979.
- N-Methylputrescine + O2 → 1-Methylpyrrolinium + NH3 + H2O2 in the cytosol. Primary-Amine Oxidase (EC 1.4.3.21), encoded by lpc:LPC_3213.
- H2O + O2 + Cadaverine → 5-Aminopentanal + NH3 + H2O2 in the cytosol. Primary-Amine Oxidase (EC 1.4.3.21), encoded by lpc:LPC_3213.

Genes: lpc:LPC_1979, lpc:LPC_3213